One subsystem of 793_or_mb1_mdr_rdr_dp_mb2_lib_bz_fix (JorgeAEP/JorgeEspejel_MasterThesis), a genome-scale metabolic model of an organism or community that the file does not name: 7 reactions and 3 genes.
The model file names no subsystems; reactions are grouped by the subsystem or pathway that their identifiers have in BiGG, VMH, KEGG or MetaCyc, so a group may be only a fragment of its pathway.

1. Fatty acid  CoA ligase  hexadecanoate, EC 6.2.1.3
   ATP + CoA + Hexadecanoate (n-C16:0) -> AMP + Palmitoyl-CoA (n-C16:0CoA) + Diphosphate  (cytosol)
   Genes: COIDJP_00268 or COIDJP_00269 or COIDJP_02514
   Rhea 30751, 30752; KEGG R01280; MetaNetX MNXR99153

2. Fatty acid  CoA ligase  hexadecenoate
   ATP + CoA + Hexadecenoate (n-C16:1) -> AMP + Hexadecenoyl-CoA (n-C16:1CoA) + Diphosphate  (cytosol)
   Genes: COIDJP_00268 or COIDJP_00269 or COIDJP_02514
   MetaNetX MNXR99156

3. Fatty acid  CoA ligase  octadecanoate, EC 6.2.1.3
   ATP + CoA + Octadecanoate (n-C18:0) -> AMP + Diphosphate + Stearoyl-CoA (n-C18:0CoA)  (cytosol)
   Genes: COIDJP_00268 or COIDJP_00269
   Rhea 33615, 33616; MetaNetX MNXR99164

4. Fatty acid  CoA ligase  octadecenoate
   ATP + CoA + Octadecenoate (n-C18:1) -> AMP + Octadecenoyl-CoA (n-C18:1CoA) + Diphosphate  (cytosol)
   Genes: COIDJP_00268 or COIDJP_00269 or COIDJP_02514
   MetaNetX MNXR99168

5. Fatty-acid--CoA ligase
   ATP + CoA + Vaccenic acid -> AMP + Diphosphate + Vaccenyl coenzyme A  (cytosol)
   Genes: COIDJP_00268 or COIDJP_00269
   MetaNetX MNXR99170

6. Linoleic acid:CoA ligase (AMP-forming), EC 6.2.1.3
   ATP + CoA + Linoleic acid (all cis C18:2) n-6 -> AMP + Linoleic coenzyme A + Diphosphate  (cytosol)
   Genes: COIDJP_00268 or COIDJP_00269
   Rhea 33651, 33652; MetaNetX MNXR99175

7. Fatty-acid--CoA ligase (octanoate), EC 6.2.1.3
   ATP + CoA + Octanoate (n-C8:0) -> AMP + Octanoyl-CoA (n-C8:0CoA) + Diphosphate  (cytosol)
   Genes: COIDJP_00268 or COIDJP_00269
   Rhea 33631, 33632; MetaNetX MNXR99205

Genes: COIDJP_00268, COIDJP_00269, COIDJP_02514

Subsystem: Fatty acid activation